One subsystem of Lactobacillus namurensis str. Chizuka 01 (Tjmoutinho/Lactobacillus), a genome-scale metabolic model of Levilactobacillus namurensis str. Chizuka 01: 5 reactions and 5 genes.
The model file names no subsystems; reactions are grouped by the subsystem or pathway that their identifiers have in BiGG, VMH, KEGG or MetaCyc, so a group may be only a fragment of its pathway.

1. beta-Alanyl-N(pai)-methyl-L-histidine hydrolase, EC 3.4.13.20, 3.4.13.5
   H2O + Anserine ⇌ beta-Alanine + 1-Methylhistidine  (cytosol)
   Genes: 1302286_._3_._peg_._1034

2. 4-imidazolone-5-propanoate amidohydrolase, EC 3.5.2.7
   H2O + H+ + 4-Imidazolone-5-propanoate → N-Formimino-L-glutamate  (cytosol)
   Genes: 1302286_._3_._peg_._1842

3. 5-Formiminotetrahydrofolate:L-glutamate N-formiminotransferase, EC 2.1.2.5
   L-Glutamate + 5-Formiminotetrahydrofolate ⇌ Tetrahydrofolate + N-Formimino-L-glutamate  (cytosol)
   Genes: 1302286_._3_._peg_._495

4. N-Formyl-L-aspartate amidohydrolase, EC 3.5.1.15, 3.5.1.8
   H2O + N-Formyl-L-aspartate ⇌ L-Aspartate + Formate  (cytosol)
   Genes: 1302286_._3_._peg_._1411

5. N-Formimino-L-glutamate formiminohydrolase, EC 3.5.3.8
   L-Glutamate + Formamide → H2O + N-Formimino-L-glutamate  (cytosol)
   Genes: 1302286_._3_._peg_._2229

Subsystem: Histidine metabolism